humanGEM (SysBioChalmers/EnzymeConstrained_humanModels): Fatty acid biosynthesis (odd-chain)
Organism: Homo sapiens
29 reactions and 1 gene.

1. HMR_2227, EC 2.3.1.85
   [ACP] + propanoyl-CoA → CoA + propanoyl-[ACP]  (cytosol)
   Genes: FASN

2. HMR_2228, EC 2.3.1.85
   H+ + malonyl-[ACP] + propanoyl-[ACP] → [ACP] + 3-oxopentanoyl-[ACP] + CO2  (cytosol)
   Genes: FASN

3. HMR_2229, EC 2.3.1.85
   3-oxopentanoyl-[ACP] + H+ + NADPH → 3-hydroxypentanoyl-[ACP] + NADP+  (cytosol)
   Genes: FASN

4. HMR_2230, EC 2.3.1.85
   3-hydroxypentanoyl-[ACP] → (2E)-pentenoyl-[ACP] + H2O  (cytosol)
   Genes: FASN

5. HMR_2231, EC 2.3.1.85
   (2E)-pentenoyl-[ACP] + H+ + NADPH → NADP+ + pentanoyl-[ACP]  (cytosol)
   Genes: FASN

6. HMR_2232, EC 2.3.1.85
   H+ + malonyl-[ACP] + pentanoyl-[ACP] → [ACP] + 3-oxoheptanoyl-[ACP] + CO2  (cytosol)
   Genes: FASN

7. HMR_2233, EC 2.3.1.85
   3-oxoheptanoyl-[ACP] + H+ + NADPH → 3-hydroxyheptanoyl-[ACP] + NADP+  (cytosol)
   Genes: FASN

8. HMR_2234, EC 2.3.1.85
   3-hydroxyheptanoyl-[ACP] → (2E)-heptenoyl-[ACP] + H2O  (cytosol)
   Genes: FASN

9. HMR_2235, EC 2.3.1.85
   (2E)-heptenoyl-[ACP] + H+ + NADPH → heptanoyl-[ACP] + NADP+  (cytosol)
   Genes: FASN

10. HMR_2236, EC 2.3.1.85
   H+ + heptanoyl-[ACP] + malonyl-[ACP] → [ACP] + 3-oxononanoyl-[ACP] + CO2  (cytosol)
   Genes: FASN

11. HMR_2237, EC 2.3.1.85
   3-oxononanoyl-[ACP] + H+ + NADPH → 3-hydroxynonanoyl-[ACP] + NADP+  (cytosol)
   Genes: FASN

12. HMR_2238, EC 2.3.1.85
   3-hydroxynonanoyl-[ACP] → (2E)-nonenoyl-[ACP] + H2O  (cytosol)
   Genes: FASN

13. HMR_2239, EC 2.3.1.85
   (2E)-nonenoyl-[ACP] + H+ + NADPH → NADP+ + nonanoyl-[ACP]  (cytosol)
   Genes: FASN

14. HMR_2240, EC 2.3.1.85
   H+ + malonyl-[ACP] + nonanoyl-[ACP] → [ACP] + 3-oxoundecanoyl-[ACP] + CO2  (cytosol)
   Genes: FASN

15. HMR_2241, EC 2.3.1.85
   3-oxoundecanoyl-[ACP] + H+ + NADPH → 3-hydroxyundecanoyl-[ACP] + NADP+  (cytosol)
   Genes: FASN

16. HMR_2242, EC 2.3.1.85
   3-hydroxyundecanoyl-[ACP] → (2E)-undecenoyl-[ACP] + H2O  (cytosol)
   Genes: FASN

17. HMR_2243, EC 2.3.1.85
   (2E)-undecenoyl-[ACP] + H+ + NADPH → NADP+ + undecanoyl-[ACP]  (cytosol)
   Genes: FASN

18. HMR_2244, EC 2.3.1.85
   H+ + malonyl-[ACP] + undecanoyl-[ACP] → [ACP] + 3-oxotridecanoyl-[ACP] + CO2  (cytosol)
   Genes: FASN

19. HMR_2245, EC 2.3.1.85
   3-oxotridecanoyl-[ACP] + H+ + NADPH → 3-hydroxytridecanoyl-[ACP] + NADP+  (cytosol)
   Genes: FASN

20. HMR_2246, EC 2.3.1.85
   3-hydroxytridecanoyl-[ACP] → (2E)-tridecenoyl-[ACP] + H2O  (cytosol)
   Genes: FASN

21. HMR_2247, EC 2.3.1.85
   (2E)-tridecenoyl-[ACP] + H+ + NADPH → NADP+ + tridecanoyl-[ACP]  (cytosol)
   Genes: FASN

22. HMR_2249, EC 2.3.1.85
   H+ + malonyl-[ACP] + tridecanoyl-[ACP] → [ACP] + 3-oxopentadecanoyl-[ACP] + CO2  (cytosol)
   Genes: FASN

23. HMR_2250, EC 2.3.1.85
   3-oxopentadecanoyl-[ACP] + H+ + NADPH → 3-hydroxypentadecanoyl-[ACP] + NADP+  (cytosol)
   Genes: FASN

24. HMR_2251, EC 2.3.1.85
   3-hydroxypentadecanoyl-[ACP] → (2E)-pentadecenoyl-[ACP] + H2O  (cytosol)
   Genes: FASN

25. HMR_2252, EC 2.3.1.85
   (2E)-pentadecenoyl-[ACP] + H+ + NADPH → NADP+ + pentadecanoyl-[ACP]  (cytosol)
   Genes: FASN

26. HMR_2254, EC 2.3.1.85
   H+ + malonyl-[ACP] + pentadecanoyl-[ACP] → [ACP] + 3-oxoheptadecanoyl-[ACP] + CO2  (cytosol)
   Genes: FASN

27. HMR_2255, EC 2.3.1.85
   3-oxoheptadecanoyl-[ACP] + H+ + NADPH → 3-hydroxyheptadecanoyl-[ACP] + NADP+  (cytosol)
   Genes: FASN

28. HMR_2256, EC 2.3.1.85
   3-hydroxyheptadecanoyl-[ACP] → (2E)-heptadecenoyl-[ACP] + H2O  (cytosol)
   Genes: FASN

29. HMR_2257, EC 2.3.1.85
   (2E)-heptadecenoyl-[ACP] + H+ + NADPH → heptadecanoyl-[ACP] + NADP+  (cytosol)
   Genes: FASN